TETRAHYDROBIOPTERIN METABOLISM in Bacteroides sp. D1
Subsystem of Bacteroides sp. D1 (cgj-tang/MAMBO_MCMC_run), a genome-scale metabolic model of Bacteroides sp. D1. It holds 3 reactions and 1 gene.
The model file names no subsystems; reactions are grouped by the subsystem or pathway that their identifiers have in BiGG, VMH, KEGG or MetaCyc, so a group may be only a fragment of its pathway.

1. GTP 7,8-8,9-dihydrolase Folate biosynthesis EC:3.5.4.16
   GTP + Water -> Formamidopyrimidine nucleoside triphosphate  (cytosol)
   Genes: 0000000.0.peg.2995

2. 2-Amino-4-hydroxy-6-(erythro-1,2,3-trihydroxypropyl) dihydropteridine triphosphate 7,8-8,9-dihydrolase Folate biosynthesis EC:3.5.4.16
   7,8-dihydroneopterin 3'-triphosphate(4-) + Water -> 2,5-Diamino-6-(5-triphosphoryl-3,4-trihydroxy-2-oxopentyl)- amino-4-oxopyrimidine  (cytosol)
   Genes: 0000000.0.peg.2995

3. GTP 7,8-8,9-dihydrolase Folate biosynthesis EC:3.5.4.16
   2,5-Diaminopyrimidine nucleoside triphosphate -> 2,5-Diamino-6-(5-triphosphoryl-3,4-trihydroxy-2-oxopentyl)- amino-4-oxopyrimidine  (cytosol)
   Genes: 0000000.0.peg.2995